Riboflavin metabolism in Pseudoroseomonas cervicalis ATCC 49957
Subsystem of 525371.3 (emmamglass/ProbioticsAndWomensHealth), a genome-scale metabolic model of Pseudoroseomonas cervicalis ATCC 49957. It holds 11 reactions and 12 genes.
The model file names no subsystems; reactions are grouped by the subsystem or pathway that their identifiers have in BiGG, VMH, KEGG or MetaCyc, so a group may be only a fragment of its pathway.
Gene identifiers with a prefix, such as rgi:RGI145_01265, appear to be sequence matches in KEGG and can belong to other species.

1. GTP 7,8-8,9-dihydrolase (diphosphate-forming), EC 3.5.4.25
   3 H2O + GTP => 2,5-Diamino-6-(5'-phosphoribosylamino)-4-pyrimidineone + PPi + Formate + 3 H+  (cytosol)
   Genes: rgi:RGI145_01265 or ros:CTJ15_08625 or arn:CGK93_10245 or acit:HPK19_13990

2. 2,5-Diamino-6-hydroxy-4-(5-phosphoribosylamino)-pyrimidine 2-aminohydrolase, EC 3.5.4.26
   H2O + H+ + 2,5-Diamino-6-(5'-phosphoribosylamino)-4-pyrimidineone => 5-Amino-6--5-phosphoribosylaminouracil + NH3  (cytosol)
   Genes: rgi:RGI145_08795 or rmuc:FOB66_08035

3. 5-Amino-6-(5-Phosphoribitylamino)Uracil:Nadp+ 1'-Oxidoreductase, EC 1.1.1.193
   5-Amino-6--5-phosphoribitylaminouracil + NADP <=> NADPH + H+ + 5-Amino-6--5-phosphoribosylaminouracil  (cytosol)
   Genes: rgi:RGI145_08795 or rmuc:FOB66_08035

4. 3,4-Dihydroxy-2-butanone 4-phosphate synthase, EC 4.1.99.12
   D-Ribulose5-phosphate => Formate + H+ + 3-4-dihydroxy-2-butanone4-phosphate  (cytosol)
   Genes: ros:CTJ15_08625 or acit:HPK19_13990

5. 5-amino-6-(D-ribitylamino)uracil butanedionetransferase, EC 2.5.1.78
   4--1-D-Ribitylamino-5-aminouracil + 3-4-dihydroxy-2-butanone4-phosphate => 6-7-Dimethyl-8--1-D-ribityllumazine + 2 H2O + Phosphate + H+  (cytosol)
   Genes: rgi:RGI145_08780

6. 6,7-Dimethyl-8-(1-D-ribityl)lumazine:6,7-dimethyl-8-(1-D-ribityl), EC 2.5.1.9
   H+ + 2 6-7-Dimethyl-8--1-D-ribityllumazine => Riboflavin + 4--1-D-Ribitylamino-5-aminouracil  (cytosol)
   Genes: ros:CTJ15_08620

7. ATP:riboflavin 5'-phosphotransferase, EC 2.7.1.26
   Riboflavin + ATP <=> FMN + ADP  (cytosol)
   Genes: sbr:SY1_23010 or clo:HMPREF0868_0253 or ros:CTJ15_05390

8. ATP:FMN adenylyltransferase, EC 2.7.7.2
   ATP + FMN => FAD + PPi  (cytosol)
   Genes: sbr:SY1_23010 or clo:HMPREF0868_0253 or ros:CTJ15_05390

9. Fmn Hydrolase, EC 3.1.3.-, 3.1.3.102, 3.1.3.2
   H2O + FMN => Phosphate + H+ + Riboflavin  (cytosol)
   Genes: erm:EYR00_04730

10. 5-amino-6-(5-phosphoribitylamino)uracil phosphatase, EC 3.1.3.-, 3.1.3.104
   H2O + 5-Amino-6--5-phosphoribitylaminouracil => Phosphate + 4--1-D-Ribitylamino-5-aminouracil  (cytosol)
   Genes: erm:EYR00_04730

11. Hydroquinone:oxygen oxidoreductase, EC 1.14.18.1
   O2 + 2 Quinol => 2 Chinone + 2 H2O  (cytosol)

Genes: sbr:SY1_23010, clo:HMPREF0868_0253, ros:CTJ15_05390, rgi:RGI145_08780, ros:CTJ15_08620, rgi:RGI145_01265, ros:CTJ15_08625, arn:CGK93_10245, acit:HPK19_13990, rgi:RGI145_08795, rmuc:FOB66_08035, erm:EYR00_04730